PheL2_transposed_filled_constrained (YahyaFarooqi/AntiGEM): Tyrosine, Tryptophan, and Phenylalanine Metabolism
Organism: Bacillus subtilis subsp. subtilis str. 168
12 reactions and 13 genes.
The model file names no subsystems; reactions are grouped by the subsystem or pathway that their identifiers have in BiGG, VMH, KEGG or MetaCyc, so a group may be only a fragment of its pathway.

1. 3-deoxy-D-arabino-heptulosonate 7-phosphate synthetase, EC 2.5.1.54
   D-Erythrose 4-phosphate + H2O + Phosphoenolpyruvate → 2-Dehydro-3-deoxy-D-arabino-heptonate 7-phosphate + Phosphate  (cytosol)
   Genes: aroX

2. 3-dehydroquinate synthase, EC 4.2.3.4
   2-Dehydro-3-deoxy-D-arabino-heptonate 7-phosphate → 3-Dehydroquinate + Phosphate  (cytosol)
   Genes: aroB

3. 3-dehydroquinate dehydratase, irreversible, EC 4.2.1.10
   3-Dehydroquinate → 3-Dehydroshikimate + H2O  (cytosol)
   Genes: aroC

4. Shikimate dehydrogenase, EC 1.1.1.25, 1.1.1.282
   3-Dehydroshikimate + H+ + NADPH → NADP+ + Shikimate  (cytosol)
   Genes: aroE

5. Shikimate kinase, EC 2.7.1.71
   ATP + Shikimate → ADP + H+ + Shikimate 5-phosphate  (cytosol)
   Genes: aroK

6. 3-phosphoshikimate 1-carboxyvinyltransferase, EC 2.5.1.19
   Phosphoenolpyruvate + Shikimate 5-phosphate → 5-O-(1-Carboxyvinyl)-3-phosphoshikimate + Phosphate  (cytosol)
   Genes: aroA

7. Chorismate synthase, EC 4.2.3.5
   5-O-(1-Carboxyvinyl)-3-phosphoshikimate → Chorismate + Phosphate  (cytosol)
   Genes: aroF

8. Chorismate mutase, EC 5.4.99.5
   Chorismate → Prephenate  (cytosol)
   Genes: aroH or thrR or aroX

9. Prephenate dehydrogenase, EC 1.3.1.12
   NAD+ + Prephenate → 3-(4-Hydroxyphenyl)pyruvate + CO2 + NADH  (cytosol)
   Genes: tyrA

10. Tyrosine transaminase, EC 2.6.1.57, 2.6.1.5, 2.6.1.9, 2.6.1.1
   3-(4-Hydroxyphenyl)pyruvate + L-Glutamate → 2-Oxoglutarate + L-Tyrosine  (cytosol)
   Genes: hisC or hisH

11. Prephenate dehydratase, EC 4.2.1.91, 4.2.1.51
   H+ + Prephenate → CO2 + H2O + Phenylpyruvate  (cytosol)
   Genes: pheA

12. Phenylalanine transaminase, EC 2.6.1.57, 2.6.1.5, 2.6.1.9, 2.6.1.1
   L-Glutamate + Phenylpyruvate → 2-Oxoglutarate + L-Phenylalanine  (cytosol)
   Genes: hisC or hisH